One subsystem of ibsu1147_bigg (kagekageyamayama/B.subtillis-EPS-GEM), a genome-scale metabolic model of Bacillus subtilis subsp. subtilis str. 168: 3 reactions and 5 genes.
The model file names no subsystems; reactions are grouped by the subsystem or pathway that their identifiers have in BiGG, VMH, KEGG or MetaCyc, so a group may be only a fragment of its pathway.

1. Uroporphyrinogen-III synthase (EC 4.2.1.75);Uroporphyrinogen-III methyltransferase (EC 2.1.1.107)|Uroporphyrinogen-III synthase (EC 4.2.1.75)(BSU03280);uroporphyrinogen-III synthase;porphobilinogenase;uroporphyrinogen isomerase;uroporphyrinogen III cosynthase;URO-synthase;hydroxymethylbilane hydro-lyase (cyclizing)(BSU12230)
   Hydroxymethylbilane ⇌ H2O + Uroporphyrinogen III  (cytosol)
   Genes: hemD [BSU28140] or nasF [BSU03280] or yjjA [BSU12230]

2. Protoporphyrinogen IX oxidase, aerobic (EC 1.3.3.4)
   3 Oxygen + 2 Protoporphyrinogen IX ⇌ 6 H2O + 2 Protoporphyrin  (cytosol)
   Genes: hemY [BSU10140]

3. Glutamyl-tRNA reductase (EC 1.2.1.70)
   L-Glutamyl-tRNA(Glu) + H+ + NADPH ⇌ (S)-4-Amino-5-oxopentanoate + NADP+ + tRNA(Glu)  (cytosol)
   Genes: hemA [BSU28170]

Subsystem: Porphyrin and chlorophyll metabolism